AGORA2 Escherichia coli KTE229: Butanoate metabolism
Organism: Escherichia coli KTE229
10 reactions and 13 genes.

reaction | equation | compartment | EC | gene rule | PMID
2-hydroxyglutarate dehydrogenase | 2-Oxoglutarate + H+ + NADH <=> 2-hydroxyglutarate + NAD+ | cytosol | 1.1.99.2 | WP_001331592.1 or WP_001332164.1 | -
Acetyl-CoA:acetoacetyl-CoA transferase, reversible | Acetoacetyl-CoA + Acetate <=> Acetoacetate + Acetyl-CoA | cytosol | 2.8.3.8 | (A17W_RS09145 or A17W_RS19160 or A17W_RS22185) and (A17W_RS22185 or A17W_RS19165 or A17W_RS09145) | -
(R)-3-Hydroxybutanoate:NAD+ oxidoreductase | (R)-3-hydroxybutyrate + NAD+ <=> Acetoacetate + H+ + NADH | cytosol | 1.1.1.30 | A17W_RS16220 | -
Acetyl-CoA:butyrate-CoA transferase, reversible | Acetate + Butanoyl-CoA <=> Acetyl-CoA + Butyrate | cytosol | 2.8.3.8 | (A17W_RS19160 or A17W_RS09145 or A17W_RS22185) and (A17W_RS19165 or A17W_RS22185 or A17W_RS09145) | -
glutaryl-CoA dehydrogenase | FAD + glutaryl-CoA(5-) + H+ => crotonoyl-CoA(4-) + CO2 + FADH2 | cytosol | 1.3.8.6 | - | -
acyl-CoA dehydrogenase (butanoyl-CoA) | crotonoyl-CoA(4-) + H+ + NADH <=> Butanoyl-CoA + NAD+ | cytosol | 1.3.8.1 | A17W_RS05655 | -
malate decarboxylating oxidoreductase (decarboxylating) | D-Malate + NAD+ => CO2 + NADH + Pyruvate | cytosol | 1.1.1.83 | A17W_RS0124085 and A17W_RS0124085 | -
acetoacetyl-CoA reductase reversible | Acetoacetyl-CoA + H+ + NADPH => (S)-3-hydroxybutanoyl-CoA(4-) + NADP+ | cytosol | - | WP_000982270.1 or WP_000982270.1 | -
(S)-3-Hydroxybutanoyl-coa[c] 3-epimerase | (S)-3-hydroxybutanoyl-CoA(4-) <=> (R)-3-hydroxybutanoyl-CoA(4-) | cytosol | 5.1.2.3 | (A17W_RS18595 or A17W_RS10220) or (A17W_RS10220 or A17W_RS18595) | -
succinate-semialdehyde dehydrogenase (NADP), reversible | H2O + NADP+ + Succinic semialdehyde <=> 2 H+ + NADPH + Succinate | cytosol | 1.2.1.16 | A17W_RS16610 | -

Genes: WP_001331592.1, WP_001332164.1, A17W_RS18595, A17W_RS10220, A17W_RS09145, A17W_RS19160, A17W_RS22185, A17W_RS19165, A17W_RS05655, A17W_RS16220, A17W_RS0124085, WP_000982270.1, A17W_RS16610